Cell Envelope Biosynthesis in an organism or community that the file does not name
Subsystem of MegaModel for ASV00175 from 6 GCFs (ModelSEED/ProjectNotebooks), a genome-scale metabolic model of an organism or community that the file does not name. It holds 20 reactions and 16 genes.
The model file names no subsystems; reactions are grouped by the subsystem or pathway that their identifiers have in BiGG, VMH, KEGG or MetaCyc, so a group may be only a fragment of its pathway.

1. glucosamine-1-phosphate N-acetyltransferase (G1PACT), EC 2.3.1.157
   D-Glucosamine 1-phosphate + Acetyl-CoA → N-Acetyl-D-glucosamine 1-phosphate + CoA + H+  (cytosol)
   Genes: Kytococcus_sedentarius_262_KSED__.RAST.CDS.253 and Kytococcus_sedentarius_262_KSED__.RAST.CDS.253

2. UDP-N-Acetylglucosamine Diphosphorylase (UAGDP), EC 2.7.7.23
   N-Acetyl-D-glucosamine 1-phosphate + H+ + UTP → Diphosphate + UDP-N-acetyl-alpha-D-glucosamine(2-)  (cytosol)
   Genes: Kytococcus_sedentarius_262_KSED__.RAST.CDS.253 and Kytococcus_sedentarius_262_KSED__.RAST.CDS.253

3. UDP-N-acetylglucosamine:undecaprenylphosphate N-acetylglucosamine -1-phosphate transferase (ACGAMT), EC 2.7.8.33
   UDP-N-acetyl-alpha-D-glucosamine(2-) + Undecaprenyl phosphate → UMP + Undecaprenyl diphospho N-acetyl-glucosamine  (cytosol)
   Genes: Kytococcus_sedentarius_262_KSED__.RAST.CDS.1894

4. UDP-N-acetylglucosamine 2-epimerase (UAG2E), EC 5.1.3.14
   UDP-N-acetyl-alpha-D-glucosamine(2-) ⇌ UDP-N-acetyl-D-mannosamine  (cytosol)

5. UDP-N-acetylglucosamine-N-acetylmuramyl-(pentapeptide)pyrophosphoryl-undecaprenol N-acetylglucosamine transferase (UAGPT3), EC 2.4.1.227
   UDP-N-acetyl-alpha-D-glucosamine(2-) + Undecaprenyl-diphospho-N-acetylmuramoyl-L-alanyl-D-glutamyl-meso-2,6-diaminopimeloyl-D-alanyl-D-alanine → H+ + Undecaprenyl-diphospho-N-acetylmuramoyl-(N-acetylglucosamine)-L-ala-D-glu-meso-2,6-diaminopimeloyl-D-ala-D-ala + UDP  (cytosol)
   Genes: Kytococcus_sedentarius_262_KSED__.RAST.CDS.1090

6. Glucose-1-Phosphate Thymidylyltransferase (G1PTT), EC 2.7.7.24
   dTTP + D-Glucose 1-phosphate + H+ → dTDP-glucose(2-) + Diphosphate  (cytosol)
   Genes: Kytococcus_sedentarius_262_KSED__.RAST.CDS.37

7. DTDPglucose 4, 6-Dehydratase (TDPGDH), EC 4.2.1.46
   dTDP-glucose(2-) → dTDP-4-dehydro-6-deoxy-alpha-D-glucose(2-) + H2O  (cytosol)
   Genes: Kytococcus_sedentarius_262_KSED__.RAST.CDS.911

8. DTDP-4-Dehydrorhamnose 3, 5-Epimerase (TDPDRE), EC 5.1.3.13
   dTDP-4-dehydro-6-deoxy-alpha-D-glucose(2-) → dTDP-4-dehydro-6-deoxy-L-mannose(2-)  (cytosol)
   Genes: Kytococcus_sedentarius_262_KSED__.RAST.CDS.36

9. Glutamine-Fructose-6-Phosphate Transaminase (GF6PTA), EC 2.6.1.16
   D-Fructose 6-phosphate + L-glutamine → D-Glucosamine 6-phosphate + L-glutamate  (cytosol)
   Genes: Kytococcus_sedentarius_262_KSED__.RAST.CDS.1491

10. phosphoglucosamine mutase (PGAMT), EC 5.4.2.10
   D-Glucosamine 1-phosphate ⇌ D-Glucosamine 6-phosphate  (cytosol)
   Genes: Kytococcus_sedentarius_262_KSED__.RAST.CDS.1502

11. glutamate racemase (GLUR), EC 5.1.1.3
   D-Glutamate ⇌ L-glutamate  (cytosol)
   Genes: Kytococcus_sedentarius_262_KSED__.RAST.CDS.113

12. Mannose-1-Phosphate Guanylyltransferase (GDP) (MAN1PT2), EC 2.7.7.22
   D-Mannose 1-phosphate + GDP + H+ → GDP-alpha-D-mannose(2-) + phosphate  (cytosol)
   Genes: Kytococcus_sedentarius_262_KSED__.RAST.CDS.250

13. UDP-N-acetylenolpyruvoylglucosamine reductase (UAPGR), EC 1.1.1.158
   H+ + NADPH + UDP-N-acetyl-3-O-(1-carboxyvinyl)-D-glucosamine → NADP+ + UDP-N-acetylmuramate  (cytosol)
   Genes: Kytococcus_sedentarius_262_KSED__.RAST.CDS.691

14. UDP-N-acetylmuramoyl-L-alanine synthetase (UAMAS), EC 6.3.2.8
   UDP-N-acetylmuramate + L-alanine + ATP → ADP + H+ + phosphate + UDP-N-acetylmuramoyl-L-alanine  (cytosol)
   Genes: Kytococcus_sedentarius_262_KSED__.RAST.CDS.1091

15. UDP-N-acetylmuramoyl-L-alanyl-D-glutamate synthetase (UAMAGS), EC 6.3.2.9
   UDP-N-acetylmuramoyl-L-alanine + ATP + D-Glutamate → ADP + H+ + phosphate + UDP-N-acetylmuramoyl-L-alanyl-D-glutamate  (cytosol)
   Genes: Kytococcus_sedentarius_262_KSED__.RAST.CDS.1088

16. UDP-N-acetylmuramoyl-L-alanyl-D-glutamyl-meso-2,6-diaminopimelate synthetase (UAAGDS), EC 6.3.2.13
   UDP-N-acetylmuramoyl-L-alanyl-D-glutamate + meso-2,6-Diaminoheptanedioate + ATP → UDP-N-acetylmuramoyl-L-alanyl-D-gamma-glutamyl-meso-2,6-diaminopimelate + ADP + H+ + phosphate  (cytosol)
   Genes: Kytococcus_sedentarius_262_KSED__.RAST.CDS.567

17. UDP-N-acetylmuramoyl-L-alanyl-D-glutamyl-meso-2,6-diaminopimeloyl-D-alanyl-D-alanine synthetase (UGMDDS), EC 6.3.2.15
   D-Alanyl-D-alanine + ATP + UDP-N-acetylmuramoyl-L-alanyl-D-gamma-glutamyl-meso-2,6-diaminopimelate → ADP + H+ + phosphate + UDP-N-acetylmuramoyl-L-alanyl-D-glutamyl-meso-2,6-diaminopimeloyl-D-alanyl-D-alanine  (cytosol)

18. phospho-N-acetylmuramoyl-pentapeptide-transferase (meso-2,6-diaminopimelate) (PAPPT3), EC 2.7.8.13
   UDP-N-acetylmuramoyl-L-alanyl-D-glutamyl-meso-2,6-diaminopimeloyl-D-alanyl-D-alanine + Undecaprenyl phosphate → Undecaprenyl-diphospho-N-acetylmuramoyl-L-alanyl-D-glutamyl-meso-2,6-diaminopimeloyl-D-alanyl-D-alanine + UMP  (cytosol)
   Genes: Kytococcus_sedentarius_262_KSED__.RAST.CDS.1087

19. undecaprenyl-diphosphatase (UDCPDP), EC 3.6.1.27
   H2O + Undecaprenyl diphosphate → H+ + phosphate + Undecaprenyl phosphate  (cytosol)

20. UDPgalactopyranose mutase (UDPGALM), EC 5.4.99.9
   UDP-D-galactose(2-) → UDP-D-galacto-1,4-furanose  (cytosol)
   Genes: Kytococcus_sedentarius_262_KSED__.RAST.CDS.432

Genes: Kytococcus_sedentarius_262_KSED__.RAST.CDS.1894, Kytococcus_sedentarius_262_KSED__.RAST.CDS.253, Kytococcus_sedentarius_262_KSED__.RAST.CDS.37, Kytococcus_sedentarius_262_KSED__.RAST.CDS.1491, Kytococcus_sedentarius_262_KSED__.RAST.CDS.113, Kytococcus_sedentarius_262_KSED__.RAST.CDS.250, Kytococcus_sedentarius_262_KSED__.RAST.CDS.1087, Kytococcus_sedentarius_262_KSED__.RAST.CDS.1502, Kytococcus_sedentarius_262_KSED__.RAST.CDS.36, Kytococcus_sedentarius_262_KSED__.RAST.CDS.911, Kytococcus_sedentarius_262_KSED__.RAST.CDS.567, Kytococcus_sedentarius_262_KSED__.RAST.CDS.1090, Kytococcus_sedentarius_262_KSED__.RAST.CDS.1088, Kytococcus_sedentarius_262_KSED__.RAST.CDS.1091, Kytococcus_sedentarius_262_KSED__.RAST.CDS.691, Kytococcus_sedentarius_262_KSED__.RAST.CDS.432